Cyanoamino acid metabolism in Thermobispora bispora (strain ATCC 19993 / DSM 43833 / CBS 139.67 / JCM 10125 / NBRC 14880 / R51)
Subsystem of Path2Models BMID000000141770, a genome-scale metabolic model of Thermobispora bispora (strain ATCC 19993 / DSM 43833 / CBS 139.67 / JCM 10125 / NBRC 14880 / R51). It holds 10 reactions and 20 genes.
The model assigns no subsystems; reactions are grouped by the KEGG pathway of their KEGG reaction, so a group may be only a fragment of its pathway. Arrows are two-way because the pipeline did not curate directions.

1. 5,10-Methylenetetrahydrofolate:glycine hydroxymethyltransferase, EC 2.1.2.1
   (6R)-5,10-methylenetetrahydrofolate + H2O + glycine ⇌ L-serine + (6S)-5,6,7,8-tetrahydrofolate  (intracellular)
   Genes: Tbis_2242 or Tbis_0961 or MetaCyc_GHSI_2275_MONOMER
   KEGG R00945

2. (5-Glutamyl)-peptide:amino-acid 5-glutamyltransferase, EC 2.3.2.2
   H2O + gamma-Glutamyl-beta-cyanoalanine ⇌ H(+) + 3-cyano-L-alaninate + L-glutamate  (intracellular)
   Genes: Tbis_0825
   KEGG R03970

3. gamma-Glutamyl-beta-aminopropiononitrile amidohydrolase, EC 2.3.2.2
   H2O + gamma-glutamyl-beta-aminopropiononitrile ⇌ β-aminopropionitrile + L-glutamate  (intracellular)
   Genes: Tbis_0825
   KEGG R03971

4. RXN-5341.c, EC 3.2.1.21
   H2O + linamarin ⇌ beta-D-glucose + 2-hydroxy-2-methylpropanenitrile  (intracellular)
   Genes: Tbis_0839 or Tbis_1894 or Tbis_1896 or Tbis_2406 or Tbis_2412 or Tbis_2605 or Tbis_2763 or MetaCyc_GHSI_855_MONOMER or MetaCyc_GHSI_1919_MONOMER or MetaCyc_GHSI_1921_MONOMER or MetaCyc_GHSI_2441_MONOMER or MetaCyc_GHSI_2646_MONOMER or MetaCyc_GHSI_2807_MONOMER
   KEGG R10040

5. RXN-9674.c, EC 3.2.1.21
   beta-D-glucose + (2R)-2-hydroxy-2-methylbutanenitrile ⇌ lotaustralin + H2O  (intracellular)
   Genes: Tbis_0839 or Tbis_1894 or Tbis_1896 or Tbis_2406 or Tbis_2412 or Tbis_2605 or Tbis_2763 or MetaCyc_GHSI_855_MONOMER or MetaCyc_GHSI_1919_MONOMER or MetaCyc_GHSI_1921_MONOMER or MetaCyc_GHSI_2441_MONOMER or MetaCyc_GHSI_2646_MONOMER or MetaCyc_GHSI_2807_MONOMER
   KEGG R10039

6. RXN-9588.c, EC 3.2.1.-, 3.2.1.21
   H2O + dhurrin ⇌ beta-D-glucose + (S)-4-hydroxymandelonitrile  (intracellular)
   Genes: Tbis_0839 or Tbis_1894 or Tbis_1896 or Tbis_2406 or Tbis_2412 or Tbis_2605 or Tbis_2763
   KEGG R10035

7. amygdalin beta-glucosidase, EC 3.2.1.117, 3.2.1.21
   H2O + (R)-amygdalin ⇌ (R)-prunasin + D-glucopyranose  (intracellular)
   Genes: Tbis_0839 or Tbis_1894 or Tbis_1896 or Tbis_2406 or Tbis_2412 or Tbis_2605 or Tbis_2763
   KEGG R02985

8. (R)-Prunasin beta-D-glucohydrolase, EC 3.2.1.118, 3.2.1.21
   H2O + (R)-prunasin ⇌ mandelonitrile + D-glucopyranose  (intracellular)
   Genes: Tbis_0839 or Tbis_1894 or Tbis_1896 or Tbis_2406 or Tbis_2412 or Tbis_2605 or Tbis_2763
   KEGG R02558

9. L-aspartate:ammonia ligase (AMP-forming), EC 6.3.1.1, 6.3.5.4
   H(+) + diphosphate(3-) + AMP + L-asparagine zwitterion ⇌ NH4(+) + ATP + L-aspartate(1-)  (intracellular)
   Genes: Tbis_3068 or MetaCyc_GHSI_3118_MONOMER
   KEGG R00483

10. L-Asparagine amidohydrolase, EC 3.5.1.1, 3.5.1.38, 3.5.5.4
   NH4(+) + L-aspartate(1-) ⇌ L-asparagine zwitterion + H2O  (intracellular)
   Genes: Tbis_3068 or MetaCyc_GHSI_495_MONOMER
   KEGG R00485